SRR9220164.asm1 (Gibbons-Lab/2021_microbiome_course_data): Selenoamino acid metabolism
Organism: an organism or community that the file does not name
4 reactions and 6 genes.
The model file names no subsystems; reactions are grouped by the subsystem or pathway that their identifiers have in BiGG, VMH, KEGG or MetaCyc, so a group may be only a fragment of its pathway.

reaction | equation | compartment | EC | gene rule | PMID
Selenate adenylyltransferase | ATP + H+ + Selenate -> Adenylylselenate + Diphosphate | cytosol | 2.7.7.4 | k141_64_63 or (k141_64_64 and k141_64_65) | -
Adenylyl-selenate kinase | Adenylylselenate + ATP -> 3'-Phosphoadenylylselenate + ADP + H+ | cytosol | 2.7.1.25 | k141_64_63 or (k141_64_64 and k141_64_65) | -
O3-Acetyl-L-serine acetate-lyase (adding hydrogen sulfide), cytosol | O-Acetyl-L-serine + Selenide -> Acetate + Selenocysteine | cytosol | 2.5.1.47 | k141_280_12 or k141_280_18 | -
Selenocysteine lyase (nadph) | Nicotinamide adenine dinucleotide phosphate - reduced + Selenocysteine -> L-Alanine + Nicotinamide adenine dinucleotide phosphate + Selenide | cytosol | - | k141_249_16 | -